450.90 (emmamglass/PATHGENN): Porphyrin and chlorophyll metabolism
Organism: Legionella longbeachae
25 reactions and 33 genes.
The model file names no subsystems; reactions are grouped by the subsystem or pathway that their identifiers have in BiGG, VMH, KEGG or MetaCyc, so a group may be only a fragment of its pathway.
The model names genes by KEGG entries, such as bpsa:BBU_1201. These are probably homologs, not this organism's own genes.

1. CobT, EC 2.4.2.21
   Nicotinate ribonucleotide + Dimethylbenzimidazole ⇌ Niacin + alpha-Ribazole 5'-phosphate + H+  (cytosol)
   Genes: bpsa:BBU_1201 or haxi:HAALTHF_42550n

2. RXN-10642, EC 4.1.1.37
   UroporphyrinogenI + 4 H+ → CoproporphyrinogenI + 4 CO2  (cytosol)
   Genes: llo:LLO_2510

3. Ferroxidase, Iron Ii:Oxygen Oxidoreductase, EC 1.16.3.1
   O2 + 4 H+ + 4 Fe2+ ⇌ 4 fe3 + 2 H2O  (cytosol)
   Genes: dvn:HQ394_11640 or llo:LLO_0930 or llo:LLO_1003

4. S-Adenosyl-L-Methionine:Cobalt-Precorrin-5B (C1)-Methyltransferase, EC 2.1.1.195
   Cobalt-precorrin 5B + S-Adenosyl-L-methionine ⇌ Cobalt-precorrin 6 + S-Adenosyl-homocysteine + H+  (cytosol)
   Genes: fpra:CG447_11805 or pth:PTH_0951 or fpr:FP2_02770

5. Uroporphyrinogen Methyltransferase, EC 2.1.1.107
   2 S-Adenosyl-L-methionine + UroporphyrinogenIII ⇌ Precorrin 2 + 2 S-Adenosyl-homocysteine + H+  (cytosol)
   Genes: asq:AVL57_12565 or llo:LLO_0323

6. Cobyrinate:L-Glutamine Amido-Ligase (Adp-Forming), EC 6.3.5.11
   Cobyrinate + 2 H2O + 2 ATP + 2 L-Glutamine ⇌ Cob(II)yrinate diamide + 2 ADP + 2 Phosphate + 2 L-Glutamate + 2 H+  (cytosol)
   Genes: agl:PYTT_2513

7. rxn06887, EC 6.3.5.9
   Hydrogenobyrinate + 2 H2O + 2 ATP + 2 L-Glutamine ⇌ Hydrogenobyrinate diamide + 2 ADP + 2 Phosphate + 2 L-Glutamate + 2 H+  (cytosol)
   Genes: agl:PYTT_2513

8. Hydrogenobyrinic-Acid-A,C-Diamide:Cobalt Cobalt-Ligase (Adp-Forming), EC 6.6.1.2
   H2O + ATP + Co2+ + Hydrogenobyrinate diamide ⇌ ADP + Phosphate + 5 H+ + Cob(II)yrinate diamide  (cytosol)
   Genes: mtp:Mthe_0878

9. Adenosylcobinamide-Phosphate Synthase, EC 6.3.1.10
   (R)-1-Aminopropan-2-yl phosphate + Adenosylcobyric acid + ATP ⇌ Adenosyl cobinamide phosphate + ADP + Phosphate + H+  (cytosol)
   Genes: slt:Slit_1036

10. Adenosyl cobinamide phosphate guanyltransferase, EC 2.7.7.62
   GTP + Adenosyl cobinamide phosphate ⇌ Adenosylcobinamide-GDP + PPi  (cytosol)
   Genes: pog:Pogu_1274

11. adenosylcobyric acid:(R)-1-aminopropan-2-ol ligase (ADP-forming), EC 6.3.1.10
   1-Aminopropan-2-ol + ATP + Adenosylcobyric acid ⇌ Adenosyl cobinamide + ADP + Phosphate + H+  (cytosol)
   Genes: slt:Slit_1036

12. Anaerobic Cobalt Chelatase, EC 4.99.1.3
   Co2+ + Sirohydrochlorin ⇌ Cobalt-precorrin 2 + 2 H+  (cytosol)
   Genes: lgo:JCM16774_2166 or kal:KALB_1452 or cfus:CYFUS_006241

13. (S)-4-Amino-5-oxopentanoate 4,5-aminomutase, EC 5.4.3.8
   L-Glutamate1-semialdehyde ⇌ 5-Aminolevulinate  (cytosol)
   Genes: llo:LLO_1552 or ncn:BZZ01_15460

14. 5-Aminolevulinate hydro-lyase(adding 5-aminolevulinate and, EC 4.2.1.24
   2 5-Aminolevulinate → 2 H2O + H+ + Porphobilinogen  (cytosol)
   Genes: llo:LLO_1105 or brad:BF49_6537

15. (4-[2-carboxyethyl]-3-[carboxymethyl]pyrrol-2-yl)methyltransferase (hydrolysing), EC 2.5.1.61, 4.3.1.8
   4 Porphobilinogen + H2O → Hydroxymethylbilane + 4 NH3  (cytosol)
   Genes: llo:LLO_0325

16. Hydroxymethylbilane hydro-lyase(cyclizing), EC 4.2.1.75
   Hydroxymethylbilane ⇌ H2O + UroporphyrinogenIII  (cytosol)
   Genes: ial:IALB_0540 or llo:LLO_0324

17. Uroporphyrinogen Iii Decarboxylase, EC 4.1.1.37
   UroporphyrinogenIII + 4 H+ → CoproporphyrinogenIII + 4 CO2  (cytosol)
   Genes: llo:LLO_2510

18. Coproporphyrinogen Iii Oxidase, EC 1.3.3.3
   O2 + 2 H+ + CoproporphyrinogenIII → 2 H2O + 2 CO2 + ProtoporphyrinogenIX  (cytosol)
   Genes: llo:LLO_1316

19. Protoporphyrinogen Oxidase (Ppox), EC 1.3.3.4
   2 ProtoporphyrinogenIX + 3 O2 ⇌ 6 H2O + 2 Protoporphyrin  (cytosol)
   Genes: pro:HMPREF0669_01735

20. FCLT, EC 4.99.1.1
   Protoporphyrin + Fe2+ ⇌ Heme + 2 H+  (cytosol)
   Genes: llo:LLO_2798

21. Heme O Biosynthesis, EC 2.5.1.-
   H2O + Heme + Farnesyldiphosphate ⇌ hemeO + PPi + H+  (cytosol)
   Genes: llo:LLO_2813

22. Magnesium-protoporphyrin IX chelatase, EC 6.6.1.1
   Mg + H2O + ATP + Protoporphyrin ⇌ Mg-protoporphyrin IX + ADP + Phosphate + 3 H+  (cytosol)
   Genes: mka:MK0192 or tid:Thein_1998

23. Coproporphyrinogen-Iii:S-Adenosyl-L-Methionine Oxidoreductase(Decarboxylating), EC 1.3.98.3, 1.3.99.22
   2 S-Adenosyl-L-methionine + CoproporphyrinogenIII ⇌ 2 CO2 + 2 L-Methionine + ProtoporphyrinogenIX + 2 5'-Deoxyadenosine  (cytosol)
   Genes: cap:CLDAP_23350

24. Atp-Dependent Ferredoxin:Protochlorophyllide-A 7,8-Oxidoreductase, EC 1.18.-.-, 1.3.7.7
   Protochlorophyllide + H2O + ATP + H+ ⇌ Chlorophyllide + ADP + Phosphate  (cytosol)
   Genes: proc:Ptc2401_02080

25. Atp-Dependent Ferredoxin:Protochlorophyllide-A 7,8-Oxidoreductase
   2 ADP + 2 Phosphate + Chlorophyllide + Oxidizedferredoxin → 2 H2O + 2 ATP + Protochlorophyllide + Reducedferredoxin  (cytosol)